One subsystem of EMBL GEMs Risungbinella massiliensis GD1, a genome-scale metabolic model of Risungbinella massiliensis GD1: 5 reactions and 3 genes.
The model file names no subsystems; reactions are grouped by the subsystem or pathway that their identifiers have in BiGG, VMH, KEGG or MetaCyc, so a group may be only a fragment of its pathway.

1. Nicotinate D-ribonucleotide synthase (ATP), EC 2.7.1.173
   ATP + Nicotinate D-ribonucleoside => ADP + H+ + Nicotinate D-ribonucleotide  (cytosol)
   Genes: WP_044641031.1

2. Nicotinamide ribonucleotide phosphohydrolase, EC 3.1.3.5
   H2O + NMN => Phosphate + N Ribosylnicotinamide C11H15N2O5  (cytosol)
   Genes: WP_044641031.1

3. Purine nucleoside phosphorylase, EC 2.4.2.1
   Phosphate + N Ribosylnicotinamide C11H15N2O5 <=> H+ + Nicotinamide + Alpha-D-Ribose 1-phosphate  (cytosol)
   Genes: WP_044640316.1 or WP_044640317.1

4. NMN synthetase, EC 2.4.2.12
   H+ + Nicotinamide + 5-Phospho-alpha-D-ribose 1-diphosphate => NMN + Diphosphate  (cytosol)

5. Nucleotide phosphatase, EC 2.4.2.1
   H+ + Nicotinate + Alpha-D-Ribose 1-phosphate => Phosphate + Nicotinate D-ribonucleoside  (cytosol)

Subsystem: NAD Metabolism